Path2Models BMID000000141324: Glutathione metabolism
Organism: Salmonella paratyphi A (strain AKU_12601)
22 reactions and 31 genes.
The model assigns no subsystems; reactions are grouped by the KEGG pathway of their KEGG reaction, so a group may be only a fragment of its pathway. Arrows are two-way because the pipeline did not curate directions.

1. D-glucose-6-phosphate:NADP+ 1-oxidoreductase (MNXR2456_i), EC 1.1.1.49
   H(+) + 6-O-phosphono-D-glucono-1,5-lactone + NADPH ⇌ NADP(+) + beta-D-glucose 6-phosphate(2-)  (intracellular)
   Genes: SSPA0917 or MetaCyc_GH9O_1280_MONOMER

2. 6-phospho-D-gluconate:NADP+ 2-oxidoreductase (decarboxylating) (MNXR2793_i), EC 1.1.1.-, 1.1.1.44
   CO(2) + D-ribulose 5-phosphate(2-) + NADPH ⇌ 6-phosphonatooxy-D-gluconate + NADP(+)  (intracellular)
   Genes: SSPA0740 or MetaCyc_GH9O_949_MONOMER

3. Isocitrate:NADP+ oxidoreductase (decarboxylating) (MNXR31729_i), EC 1.1.1.42
   CO(2) + 2-oxoglutarate + NADPH ⇌ NADP(+) + isocitrate(3-)  (intracellular)
   Genes: SSPA1497

4. glutathione:NADP+ oxidoreductase (MNXR2826_i), EC 1.6.4.2, 1.8.1.7
   H(+) + glutathione disulfide(2-) + NADPH ⇌ NADP(+) + 2 glutathione  (intracellular)
   Genes: SSPA3227 or MetaCyc_GH9O_4455_MONOMER

5. glutathione:hydrogen-peroxide oxidoreductase (MNXR2828_i), EC 1.11.1.9
   hydrogen peroxide + 2 glutathione ⇌ glutathione disulfide(2-) + 2 H2O  (intracellular)
   Genes: SSPA1394 or MetaCyc_GH9O_1993_MONOMER

6. glutathione:lipid-hydroperoxide oxidoreductase (MNXR59453_i), EC 1.11.1.12
   lipid + glutathione disulfide(2-) + 2 H2O ⇌ alkyl hydroperoxide + 2 glutathione  (intracellular)
   Genes: MetaCyc_GH9O_1993_MONOMER

7. gamma-L-glutamyl-L-cysteine:glycine ligase (ADP-forming) (MNXR2832_i), EC 6.3.2.3
   H(+) + glutathione + ADP + phosphate ⇌ glycine + ATP + L-gamma-glutamyl-L-cysteinate(1-)  (intracellular)
   Genes: SSPA2757 or MetaCyc_GH9O_3850_MONOMER

8. L-glutamate:L-cysteine gamma-ligase (ADP-forming) (MNXR32879_i), EC 6.3.2.2
   H(+) + L-gamma-glutamyl-L-cysteinate(1-) + ADP + phosphate ⇌ ATP + L-cysteine zwitterion + L-glutamate  (intracellular)
   Genes: SSPA2495 or MetaCyc_GH9O_3495_MONOMER

9. L-cysteinylglycine dipeptidase (MNXR718_i), EC 3.4.11.1, 3.4.11.2, 3.4.11.23, 3.4.13.-, 3.4.13.18, 3.4.13.3
   H2O + L-cysteinylglycine ⇌ glycine + L-cysteine zwitterion  (intracellular)
   Genes: SSPA1666 or SSPA3975 or SSPA0312 or SSPA2277 or MetaCyc_GH9O_3279_MONOMER

10. R04951 (MNXR15854_i), EC 3.4.11.1, 3.4.11.2, 3.4.11.23, 3.4.13.-
   H2O + R-S-Cysteinylglycine ⇌ S-alkyl-L-cysteine + glycine  (intracellular)
   Genes: SSPA1666 or SSPA3975 or SSPA0312 or SSPA2277

11. (5-Glutamyl)-peptide:amino-acid 5-glutamyltransferase (MNXR48635_i), EC 2.3.2.2
   H2O + R-S-Glutathione ⇌ H(+) + R-S-Cysteinylglycine + L-glutamate  (intracellular)
   Genes: SSPA3176

12. glutathione gamma-glutamylaminopeptidase (MNXR31648_i), EC 2.3.2.2, 3.4.11.4, 3.4.19.13
   H2O + glutathione ⇌ L-cysteinylglycine + L-glutamate  (intracellular)
   Genes: SSPA3176

13. glutathione:L-amino-acid 5-glutamyltransferase (MNXR54737_i), EC 2.3.2.2
   H(+) + an L-amino acid + glutathione ⇌ 5-L-glutamyl amino acid + L-cysteinylglycine  (intracellular)
   Genes: SSPA3176 or MetaCyc_GH9O_4401_MONOMER

14. (5-L-Glutamyl)-L-amino-acid 5-glutamyltransferase (cyclizing) (MNXR54280_i), EC 2.3.2.4
   H(+) + an L-amino acid + 5-oxo-L-prolinate ⇌ 5-L-glutamyl amino acid  (intracellular)

15. 5-oxo-L-proline amidohydrolase (ATP-hydrolysing) (MNXR33124_i), EC 3.5.2.9
   2 H2O + ATP + 5-oxo-L-prolinate ⇌ H(+) + ADP + L-glutamate + phosphate  (intracellular)

16. RX:glutathione R-transferase (MNXR51629_i), EC 2.5.1.18
   hexyl group + R-S-Glutathione ⇌ glutathione + RX  (intracellular)
   Genes: SSPA0479 or SSPA1302 or SSPA3792

17. gamma-L-glutamyl-L-cysteinyl-glycine:spermidine ligase (ADP-forming) (MNXR2823_i), EC 6.3.1.8, 6.3.1.9
   H(+) + glutathionylspermidinium(2+) + ADP + phosphate ⇌ spermidine(3+) + ATP + glutathione  (intracellular)
   Genes: SSPA2805 or MetaCyc_GH9O_3911_MONOMER

18. gamma-L-glutamyl-L-cysteinyl-glycine:spermidine amidase (MNXR2822_i), EC 3.5.1.-, 3.5.1.78
   spermidine(3+) + glutathione ⇌ glutathionylspermidinium(2+) + H2O  (intracellular)
   Genes: SSPA2805 or MetaCyc_GH9O_3911_MONOMER

19. S-adenosylmethioninamine:putrescine 3-aminopropyltransferase (MNXR4892_i), EC 2.5.1.16
   H(+) + spermidine(3+) + 5'-S-methyl-5'-thioadenosine ⇌ putrescine + S-adenosylmethioninaminium  (intracellular)
   Genes: SSPA0165 or MetaCyc_GH9O_204_MONOMER

20. S-adenosylmethioninamine:spermidine 3-aminopropyltransferase (MNXR4895_i), EC 2.5.1.16, 2.5.1.22
   H(+) + 5'-S-methyl-5'-thioadenosine + spermine(4+) ⇌ spermidine(3+) + S-adenosylmethioninaminium  (intracellular)
   Genes: SSPA0165

21. S-adenosylmethioninamine:cadaverine 3-aminopropyltransferase (MNXR60752_i), EC 2.5.1.16
   H(+) + 5'-S-methyl-5'-thioadenosine + aminopropylcadaverine ⇌ S-adenosylmethioninaminium + cadaverine  (intracellular)
   Genes: SSPA0165

22. L-ornithine carboxy-lyase (putrescine-forming) (MNXR3986_i), EC 4.1.1.17
   H(+) + L-ornithinium(1+) ⇌ putrescine + CO(2)  (intracellular)
   Genes: SSPA1901 or SSPA2776 or MetaCyc_GH9O_2833_MONOMER or MetaCyc_GH9O_3872_MONOMER